One subsystem of GintestinalisAssemblageADH (maureencarey/paradigm), a genome-scale metabolic model of an organism or community that the file does not name: 13 reactions and 3 genes.
The model file names no subsystems; reactions are grouped by the subsystem or pathway that their identifiers have in BiGG, VMH, KEGG or MetaCyc, so a group may be only a fragment of its pathway.

reaction | equation | compartment | EC | gene rule | PMID
Acetyl-CoA acyltransferase (hexadecanoyl-CoA), (r) | 3-Oxooctadecanoyl-CoA + Coenzyme A -> Acetyl-CoA + Palmitoyl-CoA (n-C16:0CoA) | cytosol | - | DHA2_152279-t26_1-p1 | -
Acetyl-CoA C-acyltransferase (butanoyl-CoA) (r) | Acetyl-CoA + Butanoyl-CoA -> 3-Oxohexanoyl-CoA + Coenzyme A | cytosol | 2.3.1.16, 2.3.1.9 | DHA2_152279-t26_1-p1 | -
Acetyl-CoA C-acyltransferase (hexanoyl-CoA) (r) | Acetyl-CoA + Hexanoyl-CoA (n-C6:0CoA) -> 3-Oxooctanoyl-CoA + Coenzyme A | cytosol | 2.3.1.9 | DHA2_152279-t26_1-p1 | -
Acetyl-CoA C-acyltransferase (3-oxovaleryl-CoA) | Acetyl-CoA + Propanoyl-CoA -> 3-Ocopentanoyl-CoA + Coenzyme A | cytosol | - | DHA2_152279-t26_1-p1 | -
Acetyl-CoA C-acetyltransferase | 2 Acetyl-CoA -> Acetoacetyl-CoA + Coenzyme A | cytosol | 2.3.1.9 | DHA2_152279-t26_1-p1 | -
3-ketoacyl-CoA thiolase | Acetoacetyl-CoA + Coenzyme A -> 2 Acetyl-CoA | cytosol | 2.3.1.9 | DHA2_152279-t26_1-p1 | -
Acetyl-CoA carboxylase | Acetyl-CoA + ATP + Bicarbonate -> ADP + H+ + Malonyl CoA C24H33N7O19P3S + Phosphate | cytosol | 6.4.1.2 | DHA2_113021-t26_1-p1 or DHA2_151209-t26_1-p1 | -
Malonyl-CoA-ACP transacylase | Acyl carrier protein + Malonyl CoA C24H33N7O19P3S -> Coenzyme A + Malonyl-[acyl-carrier protein] | cytosol | 2.3.1.39, 2.3.1.86, 2.3.1.85, 2.3.1.-, 2.3.1.0 | - | -
Acetyl-CoA C-acyltransferase (octanoyl-CoA) (r) | Acetyl-CoA + Octanoyl-CoA (n-C8:0CoA) -> 3-Oxodecanoyl-CoA + Coenzyme A | cytosol | 2.3.1.16, 2.3.1.9 | DHA2_152279-t26_1-p1 | -
Acetyl-CoA C-acyltransferase (decanoyl-CoA) (r) | Acetyl-CoA + Decanoyl-CoA (n-C10:0CoA) -> 3-Oxododecanoyl-CoA + Coenzyme A | cytosol | 2.3.1.9 | DHA2_152279-t26_1-p1 | -
Acetyl-CoA C-acyltransferase (dodecanoyl-CoA) (r) | Acetyl-CoA + Dodecanoyl-CoA (n-C12:0CoA) -> 3-Oxotetradecanoyl-CoA + Coenzyme A | cytosol | 2.3.1.16, 2.3.1.9 | DHA2_152279-t26_1-p1 | -
Acetyl-CoA C-acyltransferase (tetradecanoyl-CoA) (r) | Acetyl-CoA + Tetradecanoyl-CoA (n-C14:0CoA) -> 3-Oxohexadecanoyl-CoA + Coenzyme A | cytosol | 2.3.1.16, 2.3.1.155, 2.3.1.9 | DHA2_152279-t26_1-p1 | -
Acetyl-CoA ACP transacylase | Acyl carrier protein + Acetyl-CoA -> Acetyl-ACP + Coenzyme A | cytosol | 2.3.1.179, 2.3.1.38, 2.3.1.180, 2.3.1.41, 2.3.1.86, 2.3.1.85, 2.3.1.- | - | -

Genes: DHA2_152279-t26_1-p1, DHA2_113021-t26_1-p1, DHA2_151209-t26_1-p1

Subsystem: Membrane Lipid Metabolism